Pathway: Butanoate metabolism - Clostridium botulinum A ATCC 19397
KEGG pathway cba00650
Organism: Clostridium botulinum A ATCC 19397 (Prokaryotes > Bacteria > Clostridia > Clostridium)
Derived from the reference map by orthology, which does not show that the pathway is active here.
Class: Metabolism > Carbohydrate metabolism

Reactions
  Acetyl-CoA <=> Acetoacetyl-CoA. 2 Acetyl-CoA <=> CoA + Acetoacetyl-CoA (R00238, EC 2.3.1.9). Catalysed by acetyl-CoA C-acetyltransferase: CLB_3236.
  L-Glutamate => 4-Aminobutanoate. L-Glutamate <=> 4-Aminobutanoate + CO2 (R00261, EC 4.1.1.15). Catalysed by glutamate decarboxylase: CLB_1854.
  Acetoacetyl-CoA <=> Acetoacetate. Acetoacetyl-CoA + Acetate <=> Acetoacetate + Acetyl-CoA (R01359, EC 2.8.3.8). Catalysed by acetate CoA/acetoacetate CoA-transferase alpha subunit: CLB_2790; acetate CoA/acetoacetate CoA-transferase beta subunit: CLB_2791.
  Pyruvate => Acetyl-CoA. Acetyl-CoA + Formate <=> CoA + Pyruvate (R00212, EC 2.3.1.54). Catalysed by formate C-acetyltransferase: pfl (CLB_3252).
  (R)-Acetoin <=> (R,R)-Butane-2,3-diol. (R,R)-Butane-2,3-diol + NAD+ <=> (R)-Acetoin + NADH + H+ (R02946, EC 1.1.1.4). Catalysed by (R,R)-butanediol dehydrogenase / meso-butanediol dehydrogenase / diacetyl reductase: CLB_2156.
  Diacetyl => (R)-Acetoin. (R)-Acetoin + NAD+ <=> Diacetyl + NADH + H+ (R02855, EC 1.1.1.303). Catalysed by (R,R)-butanediol dehydrogenase / meso-butanediol dehydrogenase / diacetyl reductase: CLB_2156.
  Pyruvate => Acetyl-CoA. 2 Reduced ferredoxin + Acetyl-CoA + CO2 + 2 H+ <=> 2 Oxidized ferredoxin + Pyruvate + CoA (R01196, EC 1.2.7.1, 1.2.7.11). Catalysed by 2-oxoglutarate/2-oxoacid ferredoxin oxidoreductase subunit alpha: CLB_3479; pyruvate-ferredoxin/flavodoxin oxidoreductase: CLB_1223, CLB_2701.
  Butanal => Butanoyl-CoA. Butanal + CoA + NAD+ <=> Butanoyl-CoA + NADH + H+ (R01172, EC 1.2.1.10). Catalysed by acetaldehyde dehydrogenase (acetylating): eutE (CLB_2045); acetaldehyde dehydrogenase / alcohol dehydrogenase: adhE (CLB_0388).
  Butanoyl-CoA <=> Butanoylphosphate. Butanoyl-CoA + Orthophosphate <=> CoA + Butanoylphosphate (R01174, EC 2.3.1.19). Catalysed by phosphate butyryltransferase: CLB_3149, ptb (CLB_3483).
  Butanoyl-CoA => Crotonoyl-CoA. Butanoyl-CoA + FAD <=> FADH2 + Crotonoyl-CoA (R01175, EC 1.3.8.1). Catalysed by butyryl-CoA dehydrogenase: bcd (CLB_3235).
  Butanoyl-CoA <=> Butanoic acid. Butanoyl-CoA + Acetate <=> Butanoic acid + Acetyl-CoA (R01179, EC 2.8.3.8). Catalysed by acetate CoA/acetoacetate CoA-transferase alpha subunit: CLB_2790; acetate CoA/acetoacetate CoA-transferase beta subunit: CLB_2791.
  Butanoic acid <=> Butanoylphosphate. ATP + Butanoic acid <=> ADP + Butanoylphosphate (R01688, EC 2.7.2.7). Catalysed by butyrate kinase: buk (CLB_3482), buk_2 (CLB_3484).
  Crotonoyl-CoA <=> (S)-3-Hydroxybutanoyl-CoA. (S)-3-Hydroxybutanoyl-CoA <=> Crotonoyl-CoA + H2O (R03026, EC 4.2.1.150). Catalysed by short-chain-enoyl-CoA hydratase: crt (CLB_3238).
  (S)-3-Hydroxybutanoyl-CoA <=> Acetoacetyl-CoA. (S)-3-Hydroxybutanoyl-CoA + NADP+ <=> Acetoacetyl-CoA + NADPH + H+ (R01976, EC 1.1.1.157). Catalysed by 3-hydroxybutyryl-CoA dehydrogenase: hbd (CLB_3237).
  Butanal <=> 1-Butanol. Butanal + NADH + H+ <=> 1-Butanol + NAD+ (R03544, EC 1.1.1.-). Catalysed by butanol dehydrogenase: bdhA (CLB_1432).
  Butanal <=> 1-Butanol. Butanal + NADPH + H+ <=> 1-Butanol + NADP+ (R03545, EC 1.1.1.-). Catalysed by butanol dehydrogenase: bdhA.
  meso-2,3-Butanediol <=> (S)-Acetoin. meso-2,3-Butanediol + NAD+ <=> (S)-Acetoin + NADH + H+ (R10504, EC 1.1.1.-). Catalysed by (R,R)-butanediol dehydrogenase / meso-butanediol dehydrogenase / diacetyl reductase: CLB_2156.
